AGORA2 Porphyromonas gingivalis W83: Vitamin B12 metabolism
Organism: Porphyromonas gingivalis W83
29 reactions and 23 genes.
Reactions are grouped by the subsystem they have in other AGORA2 strains.

1. Cobinamide adenyltransferase, EC 2.5.1.17
   ATP + Cobinamide + H+ <=> Adenosyl cobinamide + triphosphate(5-)  (cytoplasm)
   Genes: 242619.13.peg.1111 or 242619.13.peg.1150

2. adenosylcobinamide amidohydrolase, EC 3.5.1.90
   adenosyl-cobyric acid + 1-Aminopropan-2-ol <=> Adenosyl cobinamide + H2O  (cytoplasm)
   Genes: 242619.13.peg.629

3. Adenosyl cobinamide kinase, EC 2.7.1.156
   Adenosyl cobinamide + ATP => Adenosyl cobinamide phosphate + ADP + H+  (cytoplasm)
   Genes: 242619.13.peg.681

4. Adenosyl cobinamide phosphate guanyltransferase, EC 2.7.1.156
   Adenosyl cobinamide phosphate + GTP + H+ => Adenosine-GDP-cobinamide + Diphosphate  (cytoplasm)
   Genes: 242619.8.642_35.peg

5. Adenosylcobalamin 5-phosphate synthase, EC 3.1.3.73
   Adenosine-GDP-cobinamide + N1-(alpha-D-ribosyl)-5,6-dimethylbenzimidazole => Adenosylcobalamin + GMP + H+  (cytoplasm)
   Genes: 242619.8.644_37.peg

6. cob(I)alamin adenosyltransferase, EC 2.5.1.17
   ATP + Cob(I)alamin + H+ <=> Adenosylcobalamin + triphosphate(5-)  (cytoplasm)
   Genes: 242619.13.peg.1111 or 242619.13.peg.1150

7. Adenosyl cobinamide kinase (GTP), EC 2.7.1.156
   Adenosyl cobinamide + GTP => Adenosyl cobinamide phosphate + GDP + H+  (cytoplasm)
   Genes: 242619.13.peg.681

8. precorrin-3B C17-methyltransferase, EC 2.1.1.131
   S-Adenosyl-L-methionine + cobalt-precorrin 3 => S-Adenosyl-L-homocysteine + cobalt-precorrin 4  (cytoplasm)
   Genes: 242619.8.196_9.peg or 242619.8.198_9_24.peg

9. precorrin-5 C1-methyltransferase, EC 2.1.1.-
   S-Adenosyl-L-methionine + cobalt-precorrin 5 + H2O => Acetaldehyde + S-Adenosyl-L-homocysteine + cobalt-precorrin 6 + H+  (cytoplasm)
   Genes: 242619.13.peg.208

10. precorrin-6A reductase, EC 1.3.1.54
   cobalt-precorrin 6 + H+ + NADPH => cobalt-dihydro-precorrin 6 + NADP+  (cytoplasm)
   Genes: 242619.8.195_15_13.peg

11. precorrin-6Y C5,15-methyltransferase (decarboxylating), EC 2.1.1.132
   2 S-Adenosyl-L-methionine + cobalt-dihydro-precorrin 6 => 2 S-Adenosyl-L-homocysteine + CO2 + cobalt-precorrin 8 + H+  (cytoplasm)
   Genes: 242619.8.197_21_17.peg

12. precorrin-8X methylmutase, EC 5.4.1.2
   cobalt-precorrin 8 <=> Cobyrinate  (cytoplasm)
   Genes: 242619.8.198_9_24.peg

13. Cob(II)yrinate a,c-diamide synthase (glutamine-hydrolysing), EC 6.3.1.-
   2 ATP + Cobyrinate + 2 L-glutamine + H2O => 2 ADP + Cob(II)yrinate a,c diamide + 2 L-glutamate + H+ + Diphosphate  (cytoplasm)
   Genes: 242619.8.1079_27.peg

14. Precorrin-5 C1-methyltransferase, step 2
   S-Adenosyl-L-methionine + Cobalt-precorrin-5b => S-Adenosyl-L-homocysteine + cobalt-precorrin 6  (cytoplasm)
   Genes: 242619.8.195_15_13.peg

15. cob(I)yrinic acid a,c-diamide adenosyltransferase, EC 2.5.1.17
   ATP + Cob(I)yrinate a,c diamide + H+ => Adenosyl cobyrinate diamide + triphosphate(5-)  (cytoplasm)
   Genes: 242619.8.1042_31.peg or 242619.8.1078_31.peg

16. adenosylcobyric acid synthase (glutamine-hydrolysing), EC 6.3.5.10
   Adenosyl cobyrinate diamide + 4 ATP + 4 L-glutamine + 4 H2O => adenosyl-cobyric acid + 4 ADP + 4 L-glutamate + 4 H+ + 4 phosphate  (cytoplasm)
   Genes: 242619.8.1077.peg

17. adenosylcobinamide-phosphate synthase, EC 6.3.1.10
   adenosyl-cobyric acid + D-1-Aminopropan-2-ol O-phosphate + ATP => Adenosyl cobinamide phosphate + ADP + H+ + phosphate  (cytoplasm)
   Genes: 242619.8.1074_33.peg

18. precorrin-3B C17-methyltransferase, EC 2.1.1.131
   S-Adenosyl-L-methionine + Precorrin 3B => S-Adenosyl-L-homocysteine + 3 H+ + Precorrin 4  (cytoplasm)
   Genes: 242619.8.196_9.peg or 242619.8.198_9_24.peg

19. precorrin-4 C11-methyltransferase, EC 2.1.1.133
   S-Adenosyl-L-methionine + Precorrin 4 => S-Adenosyl-L-homocysteine + H+ + Precorrin 5  (cytoplasm)
   Genes: 242619.8.196_9.peg

20. precorrin-2 C20-methyltransferase, EC 2.1.1.130
   S-Adenosyl-L-methionine + dihydrosirohydrochlorin => S-Adenosyl-L-homocysteine + H+ + Precorrin 3 A  (cytoplasm)
   Genes: 242619.8.438.peg

21. precorrin-6A reductase, EC 1.3.1.54
   H+ + NADPH + Precorrin 6A => NADP+ + Precorrin 6B  (cytoplasm)
   Genes: 242619.8.195_15_13.peg

22. precorrin-6Y C5,15-methyltransferase (decarboxylating), EC 2.1.1.132
   2 S-Adenosyl-L-methionine + Precorrin 6B => 2 S-Adenosyl-L-homocysteine + CO2 + 2 H+ + Precorrin 8  (cytoplasm)
   Genes: 242619.8.197_21_17.peg

23. precorrin-8X methylmutase, EC 5.4.1.2
   H+ + Precorrin 8 => Hydrogenobyrinate  (cytoplasm)
   Genes: 242619.8.198_9_24.peg

24. Hydrogenobyrinate  <=> Hydrogenobyrinate a,c diamide, EC 6.3.5.9, 6.3.5.11
   2 ATP + 2 L-glutamine + H2O + Hydrogenobyrinate => 2 ADP + 2 L-glutamate + H+ + Hydrogenobyrinate a,c diamide + Diphosphate  (cytoplasm)
   Genes: 242619.8.1079_27.peg

25. alpha-ribazole 5-phosphate phosphatase, EC 3.1.3.-
   N1-(5-Phospho-alpha-D-ribosyl)-5,6-dimethylbenzimidazole + H2O => phosphate + N1-(alpha-D-ribosyl)-5,6-dimethylbenzimidazole  (cytoplasm)
   Genes: 242619.13.peg.2003 or 242619.13.peg.1494 or 242619.13.peg.684

26. sirohydrochlorin cobaltochelatase, irreversible, EC 4.99.1.3
   Co2+ + sirohydrochlorin => cobalt-precorrin 2 + H+  (cytoplasm)
   Genes: 242619.8.613_3.peg

27. sirohydrochlorin ferrochelatase, EC 2.1.1.107, 1.3.1.76, 4.99.1.4
   Fe2+ + sirohydrochlorin => 3 H+ + Siroheme  (cytoplasm)

28. threonine-phosphate decarboxylase, EC 4.1.1.81
   H+ + L-Threonine O-3-phosphate => D-1-Aminopropan-2-ol O-phosphate + CO2  (cytoplasm)
   Genes: 242619.8.1075.peg or 242619.8.12.peg

29. uroporphyrinogen methyltransferase
   2 S-Adenosyl-L-methionine + Uroporphyrinogen III => 2 S-Adenosyl-L-homocysteine + 2 H+ + Precorrin 2  (cytoplasm)

Genes: 242619.8.642_35.peg, 242619.13.peg.629, 242619.8.1074_33.peg, 242619.8.1077.peg, 242619.13.peg.681, 242619.8.644_37.peg, 242619.13.peg.1111, 242619.13.peg.1150, 242619.8.196_9.peg, 242619.8.198_9_24.peg, 242619.13.peg.208, 242619.8.195_15_13.peg, 242619.8.197_21_17.peg, 242619.8.1042_31.peg, 242619.8.1078_31.peg, 242619.8.1079_27.peg, 242619.8.438.peg, 242619.13.peg.2003, 242619.13.peg.1494, 242619.13.peg.684, 242619.8.613_3.peg, 242619.8.1075.peg, 242619.8.12.peg